Pathway: Carbon metabolism - Yersinia enterocolitica 2516-87
KEGG pathway yet01200
Organism: Yersinia enterocolitica 2516-87 (Prokaryotes > Bacteria > Enterobacteria > Yersinia)
The steps and any description are KEGG's general ones. This genome's genes are matched to them by orthology.
Class: Pathway map

Carbon metabolism is the most basic aspect of life. This map presents an overall view of central carbon metabolism, where the number of carbons is shown for each compound denoted by a circle, excluding a cofactor (CoA, CoM, THF, or THMPT) that is replaced by an asterisk. The map contains carbon utilization pathways of glycolysis (map00010), pentose phosphate pathway (map00030), and citrate cycle (map00020), and six known carbon fixation pathways (map00710 and map00720) as well as some pathways of methane metabolism (map00680). The six carbon fixation pathways are: (1) reductive pentose phosphate cycle (Calvin cycle) in plants and cyanobacteria that perform oxygenic photosynthesis, (2) reductive citrate cycle in photosynthetic green sulfur bacteria and some chemolithoautotrophs, (3) 3-hydroxypropionate bi-cycle in photosynthetic green nonsulfur bacteria, two variants of 4-hydroxybutyrate pathways in Crenarchaeota called (4) hydroxypropionate-hydroxybutyrate cycle and (5) dicarboxylate-hydroxybutyrate cycle, and (6) reductive acetyl-CoA pathway in methanogenic bacteria.

Pentose phosphate pathway (Pentose phosphate cycle) (module M00004, complete in this genome):
(1) beta-D-Glucose 6-phosphate => D-Glucono-1,5-lactone 6-phosphate. beta-D-Glucose 6-phosphate + NADP+ <=> D-Glucono-1,5-lactone 6-phosphate + NADPH + H+ (R02736, EC 1.1.1.363, 1.1.1.49). Catalysed by glucose-6-phosphate 1-dehydrogenase: zwf (CH48_3538). Alternatively: beta-D-Glucose 6-phosphate + NAD+ <=> D-Glucono-1,5-lactone 6-phosphate + NADH + H+ (R10907, EC 1.1.1.363). Catalysed by glucose-6-phosphate 1-dehydrogenase: zwf.
(2) D-Glucono-1,5-lactone 6-phosphate => 6-Phospho-D-gluconate. D-Glucono-1,5-lactone 6-phosphate + H2O <=> 6-Phospho-D-gluconate (R02035, EC 3.1.1.31). Catalysed by 6-phosphogluconolactonase: CH48_2134, CH48_2963.
(3) 6-Phospho-D-gluconate => D-Ribulose 5-phosphate. 6-Phospho-D-gluconate + NADP+ <=> D-Ribulose 5-phosphate + CO2 + NADPH + H+ (R01528, EC 1.1.1.44). Catalysed by 6-phosphogluconate dehydrogenase: gnd (CH48_3106). Alternatively: 6-Phospho-D-gluconate + NAD+ <=> D-Ribulose 5-phosphate + CO2 + NADH + H+ (R10221, EC 1.1.1.343). Catalysed by 6-phosphogluconate dehydrogenase: gnd.
(4) D-Ribulose 5-phosphate <=> D-Xylulose 5-phosphate (R01529, EC 5.1.3.1). Catalysed by ribulose-phosphate 3-epimerase: rpe (CH48_1414).
(5) From the product of step 3: D-Ribulose 5-phosphate <=> D-Ribose 5-phosphate. D-Ribose 5-phosphate <=> D-Ribulose 5-phosphate (R01056, EC 5.3.1.6). Catalysed by ribose 5-phosphate isomerase A: rpiA (CH48_2452).
(6) D-Ribose 5-phosphate + D-Xylulose 5-phosphate <=> Sedoheptulose 7-phosphate + D-Glyceraldehyde 3-phosphate. Sedoheptulose 7-phosphate + D-Glyceraldehyde 3-phosphate <=> D-Ribose 5-phosphate + D-Xylulose 5-phosphate (R01641, EC 2.2.1.1). Catalysed by transketolase: tkt (CH48_2441).
(7) Sedoheptulose 7-phosphate + D-Glyceraldehyde 3-phosphate <=> D-Erythrose 4-phosphate + D-Fructose 6-phosphate (R08575, EC 2.2.1.2). Catalysed by transaldolase: tal (CH48_999).
(8) D-Erythrose 4-phosphate + D-Xylulose 5-phosphate <=> D-Fructose 6-phosphate + D-Glyceraldehyde 3-phosphate. D-Fructose 6-phosphate + D-Glyceraldehyde 3-phosphate <=> D-Erythrose 4-phosphate + D-Xylulose 5-phosphate (R01067, EC 2.2.1.1). Catalysed by transketolase: tkt.
(9) D-Fructose 6-phosphate <=> alpha-D-Glucose 6-phosphate. alpha-D-Glucose 6-phosphate <=> D-Fructose 6-phosphate (R13199, EC 5.3.1.9). Catalysed by glucose-6-phosphate isomerase: pgi (CH48_2031).
(10) alpha-D-Glucose 6-phosphate <=> beta-D-Glucose 6-phosphate (R02739, EC 5.3.1.9). Catalysed by glucose-6-phosphate isomerase: pgi.

Glycolysis (Embden-Meyerhof pathway), glucose => pyruvate (module M00001, complete in this genome):
(1) alpha-D-Glucose => alpha-D-Glucose 6-phosphate. ATP + alpha-D-Glucose <=> ADP + alpha-D-Glucose 6-phosphate (R01786, EC 2.7.1.2). Catalysed by glucokinase: glk (CH48_394).
(2) alpha-D-Glucose 6-phosphate <=> D-Fructose 6-phosphate. Reaction R13199 (pgi), as in step 9 of module M00004.
(3) D-Fructose 6-phosphate => D-Fructose 1,6-bisphosphate. ATP + D-Fructose 6-phosphate <=> ADP + D-Fructose 1,6-bisphosphate (R00756, EC 2.7.1.11). Catalysed by 6-phosphofructokinase 1: pfkA (CH48_1772).
(4) D-Fructose 1,6-bisphosphate <=> Glycerone phosphate + D-Glyceraldehyde 3-phosphate (R01068, EC 4.1.2.13). Catalysed by fructose-bisphosphate aldolase, class II: fbaA (CH48_2444).
(5) Glycerone phosphate <=> D-Glyceraldehyde 3-phosphate. D-Glyceraldehyde 3-phosphate <=> Glycerone phosphate (R01015, EC 5.3.1.1). Catalysed by triosephosphate isomerase (TIM): tpiA (CH48_1775).
(6) D-Glyceraldehyde 3-phosphate <=> 3-Phospho-D-glyceroyl phosphate. D-Glyceraldehyde 3-phosphate + Orthophosphate + NAD+ <=> 3-Phospho-D-glyceroyl phosphate + NADH + H+ (R01061, EC 1.2.1.12). Catalysed by glyceraldehyde 3-phosphate dehydrogenase (phosphorylating): gap (CH48_3955).
(7) 3-Phospho-D-glyceroyl phosphate <=> 3-Phospho-D-glycerate. ATP + 3-Phospho-D-glycerate <=> ADP + 3-Phospho-D-glyceroyl phosphate (R01512, EC 2.7.2.3). Catalysed by phosphoglycerate kinase: CH48_2443.
(8) 3-Phospho-D-glycerate <=> 2-Phospho-D-glycerate. 2-Phospho-D-glycerate <=> 3-Phospho-D-glycerate (R01518, EC 5.4.2.11, 5.4.2.12). Catalysed by 2,3-bisphosphoglycerate-dependent phosphoglycerate mutase: gpmA (CH48_2907); 2,3-bisphosphoglycerate-independent phosphoglycerate mutase: gpmI (CH48_1760); 2,3-bisphosphoglycerate-dependent phosphoglycerate mutase: CH48_1007.
(9) 2-Phospho-D-glycerate <=> Phosphoenolpyruvate. 2-Phospho-D-glycerate <=> Phosphoenolpyruvate + H2O (R00658, EC 4.2.1.11). Catalysed by enolase 1/2/3: eno (CH48_858).
(10) Phosphoenolpyruvate => Pyruvate. ATP + Pyruvate <=> ADP + Phosphoenolpyruvate (R00200, EC 2.7.1.40). Catalysed by pyruvate kinase: pyk (CH48_3536), pyk (CH48_3658).

Citrate cycle (TCA cycle, Krebs cycle) (module M00009, complete in this genome):
(1) Acetyl-CoA + Oxaloacetate <=> Citrate. Citrate + CoA <=> Acetyl-CoA + H2O + Oxaloacetate (R00351, EC 2.3.3.1). Catalysed by citrate synthase: gltA (CH48_2877).
(2) Citrate => Isocitrate. Citrate <=> cis-Aconitate + H2O (R01325, EC 4.2.1.3). Catalysed by aconitate hydratase: acnA (CH48_3892); aconitate hydratase 2 / 2-methylisocitrate dehydratase: acnB (CH48_902). Then: Isocitrate <=> cis-Aconitate + H2O (R01900, EC 4.2.1.3). Catalysed by aconitate hydratase: acnA; aconitate hydratase 2 / 2-methylisocitrate dehydratase: acnB. Alternatively: Citrate <=> Isocitrate (R01324, EC 4.2.1.3). Catalysed by aconitate hydratase: acnA; aconitate hydratase 2 / 2-methylisocitrate dehydratase: acnB.
(3) Isocitrate => 2-Oxoglutarate. Isocitrate + NADP+ <=> Oxalosuccinate + NADPH + H+ (R01899, EC 1.1.1.42). Catalysed by isocitrate dehydrogenase: icd (CH48_4106). Then: Oxalosuccinate <=> 2-Oxoglutarate + CO2 (R00268, EC 1.1.1.42). Catalysed by isocitrate dehydrogenase: icd. Alternatively: Isocitrate + NADP+ <=> 2-Oxoglutarate + CO2 + NADPH + H+ (R00267, EC 1.1.1.42). Catalysed by isocitrate dehydrogenase: icd.
(4) 2-Oxoglutarate + Enzyme N6-(lipoyl)lysine => [Dihydrolipoyllysine-residue succinyltransferase] S-succinyldihydrolipoyllysine. 2-Oxoglutarate + Thiamin diphosphate <=> 3-Carboxy-1-hydroxypropyl-ThPP + CO2 (R00621, EC 1.2.4.2). Catalysed by 2-oxoglutarate dehydrogenase E1 component: sucA (CH48_2882). Then: 3-Carboxy-1-hydroxypropyl-ThPP + Enzyme N6-(lipoyl)lysine <=> [Dihydrolipoyllysine-residue succinyltransferase] S-succinyldihydrolipoyllysine + Thiamin diphosphate (R03316, EC 1.2.4.2). Catalysed by 2-oxoglutarate dehydrogenase E1 component: sucA. Alternatively: 2-Oxoglutarate + Enzyme N6-(lipoyl)lysine <=> [Dihydrolipoyllysine-residue succinyltransferase] S-succinyldihydrolipoyllysine + CO2 (R01700, EC 1.2.4.2). Catalysed by 2-oxoglutarate dehydrogenase E1 component: sucA.
(5) [Dihydrolipoyllysine-residue succinyltransferase] S-succinyldihydrolipoyllysine => Succinyl-CoA + Enzyme N6-(dihydrolipoyl)lysine. Succinyl-CoA + Enzyme N6-(dihydrolipoyl)lysine <=> CoA + [Dihydrolipoyllysine-residue succinyltransferase] S-succinyldihydrolipoyllysine (R02570, EC 2.3.1.61). Catalysed by 2-oxoglutarate dehydrogenase E2 component (dihydrolipoamide succinyltransferase): sucB (CH48_2883).
(6) Enzyme N6-(dihydrolipoyl)lysine => Enzyme N6-(lipoyl)lysine. Enzyme N6-(dihydrolipoyl)lysine + NAD+ <=> Enzyme N6-(lipoyl)lysine + NADH + H+ (R07618, EC 1.8.1.4). Catalysed by dihydrolipoyl dehydrogenase: CH48_1810, lpdA (CH48_906).
(7) Succinyl-CoA <=> Succinate. ATP + Succinate + CoA <=> ADP + Orthophosphate + Succinyl-CoA (R00405, EC 6.2.1.5). Catalysed by succinyl-CoA synthetase alpha subunit: sucD (CH48_2885); succinyl-CoA synthetase beta subunit: sucC (CH48_2884).
(8) Succinate <=> Fumarate. Quinone + Succinate <=> Hydroquinone + Fumarate (R02164, EC 1.3.5.1). Catalysed by succinate dehydrogenase flavoprotein subunit: sdhA (CH48_2880); succinate dehydrogenase iron-sulfur subunit: sdhB (CH48_2881); succinate dehydrogenase cytochrome b subunit: sdhC (CH48_2878); succinate dehydrogenase membrane anchor subunit: sdhD (CH48_2879); succinate dehydrogenase flavoprotein subunit: frdA (CH48_1231); succinate dehydrogenase iron-sulfur subunit: frdB (CH48_1232); succinate dehydrogenase subunit C: frdC (CH48_1233); succinate dehydrogenase subunit D: frdD (CH48_1234).
(9) Fumarate <=> (S)-Malate. (S)-Malate <=> Fumarate + H2O (R01082, EC 4.2.1.2). Catalysed by fumarate hydratase, class I: CH48_1488, CH48_2529; fumarate hydratase, class II: fumC (CH48_3833).
(10) (S)-Malate <=> Oxaloacetate. (S)-Malate + NAD+ <=> Oxaloacetate + NADH + H+ (R00342, EC 1.1.1.37). Catalysed by malate dehydrogenase: mdh (CH48_1176).

Glyoxylate cycle (module M00012, complete in this genome):
(1) Acetyl-CoA + Oxaloacetate <=> Citrate. Reaction R00351 (gltA), as in step 1 of module M00009.
(2) Citrate => cis-Aconitate. Reaction R01325 (acnA, acnB), as in step 2 of module M00009.
(3) cis-Aconitate => Isocitrate. Reaction R01900 (acnA, acnB), as in step 2 of module M00009.
(4) Isocitrate => Glyoxylate. Isocitrate <=> Succinate + Glyoxylate (R00479, EC 4.1.3.1). Catalysed by isocitrate/methylisocitrate lyase: aceA (CH48_2023).
(5) Acetyl-CoA + Glyoxylate <=> (S)-Malate. (S)-Malate + CoA <=> Acetyl-CoA + H2O + Glyoxylate (R00472, EC 2.3.3.9). Catalysed by malate synthase: aceB (CH48_2022).
(6) (S)-Malate <=> Oxaloacetate. Reaction R00342 (mdh), as in step 10 of module M00009.

Glycine cleavage system (module M00621, complete in this genome):
(1) Glycine + Lipoylprotein <=> [Protein]-S8-aminomethyldihydrolipoyllysine + CO2 (R03425, EC 1.4.4.2). Catalysed by glycine cleavage system P protein (glycine dehydrogenase): gcvP (CH48_849).
(2) [Protein]-S8-aminomethyldihydrolipoyllysine + Tetrahydrofolate <=> Dihydrolipoylprotein + 5,10-Methylenetetrahydrofolate + Ammonia (R04125, EC 2.1.2.10). Catalysed by glycine cleavage system T protein (aminomethyltransferase): gcvT (CH48_851).
(3) Dihydrolipoylprotein => Lipoylprotein. Dihydrolipoylprotein + NAD+ <=> Lipoylprotein + NADH + H+ (R03815, EC 1.8.1.4). Catalysed by dihydrolipoyl dehydrogenase: CH48_1810, lpdA.
(4) From the substrate of step 2: Glycine + Tetrahydrofolate => Ammonia + 5,10-Methylenetetrahydrofolate. Glycine + Tetrahydrofolate + NAD+ <=> 5,10-Methylenetetrahydrofolate + Ammonia + CO2 + NADH + H+ (R01221, EC 1.4.1.27). Catalysed by glycine cleavage system P protein (glycine dehydrogenase): gcvP; dihydrolipoyl dehydrogenase: CH48_1810, lpdA; glycine cleavage system T protein (aminomethyltransferase): gcvT; glycine cleavage system H protein: gcvH (CH48_850).

Serine biosynthesis, glycerate-3P => serine (module M00020, complete in this genome):
(1) 3-Phospho-D-glycerate => 3-Phosphonooxypyruvate. 3-Phospho-D-glycerate + NAD+ <=> 3-Phosphonooxypyruvate + NADH + H+ (R01513, EC 1.1.1.95). Catalysed by D-3-phosphoglycerate dehydrogenase / 2-oxoglutarate reductase: serA (CH48_2453).
(2) 3-Phosphonooxypyruvate => O-Phospho-L-serine. O-Phospho-L-serine + 2-Oxoglutarate <=> 3-Phosphonooxypyruvate + L-Glutamate (R04173, EC 2.6.1.52). Catalysed by phosphoserine aminotransferase: serC (CH48_116).
(3) O-Phospho-L-serine => L-Serine. O-Phospho-L-serine + H2O <=> L-Serine + Orthophosphate (R00582, EC 3.1.3.3). Catalysed by phosphoserine phosphatase: serB (CH48_1022).

Pyruvate oxidation, pyruvate => acetyl-CoA (module M00307, complete in this genome):
(1) Pyruvate + Thiamin diphosphate => 2-(alpha-Hydroxyethyl)thiamine diphosphate. Pyruvate + Thiamin diphosphate <=> 2-(alpha-Hydroxyethyl)thiamine diphosphate + CO2 (R00014, EC 1.2.4.1). Catalysed by pyruvate dehydrogenase E1 component: aceE (CH48_908).
(2) 2-(alpha-Hydroxyethyl)thiamine diphosphate + Enzyme N6-(lipoyl)lysine <=> [Dihydrolipoyllysine-residue acetyltransferase] S-acetyldihydrolipoyllysine + Thiamin diphosphate (R03270, EC 1.2.4.1). Catalysed by pyruvate dehydrogenase E1 component: aceE.
(3) [Dihydrolipoyllysine-residue acetyltransferase] S-acetyldihydrolipoyllysine => Acetyl-CoA + Enzyme N6-(dihydrolipoyl)lysine. Acetyl-CoA + Enzyme N6-(dihydrolipoyl)lysine <=> CoA + [Dihydrolipoyllysine-residue acetyltransferase] S-acetyldihydrolipoyllysine (R02569, EC 2.3.1.12). Catalysed by pyruvate dehydrogenase E2 component (dihydrolipoyllysine-residue acetyltransferase): aceF (CH48_907).
Alternative to steps 1-3: Pyruvate => Acetyl-CoA. Pyruvate + CoA + NAD+ <=> Acetyl-CoA + CO2 + NADH + H+ (R00209, EC 1.2.1.104). Catalysed by pyruvate dehydrogenase E1 component: aceE; dihydrolipoyl dehydrogenase: CH48_1810, lpdA; pyruvate dehydrogenase E2 component (dihydrolipoyllysine-residue acetyltransferase): aceF. Alternatively: 2 Reduced ferredoxin + Acetyl-CoA + CO2 + 2 H+ <=> 2 Oxidized ferredoxin + Pyruvate + CoA (R01196, EC 1.2.7.1). Catalysed by pyruvate-ferredoxin/flavodoxin oxidoreductase: nifJ (CH48_3723). Alternatively: Pyruvate + CoA + Oxidized flavodoxin <=> Acetyl-CoA + CO2 + Reduced flavodoxin (R10866, EC 1.2.8.1). Catalysed by pyruvate-ferredoxin/flavodoxin oxidoreductase: nifJ.
(4) Enzyme N6-(dihydrolipoyl)lysine => Enzyme N6-(lipoyl)lysine. Reaction R07618 (CH48_1810, lpdA), as in step 6 of module M00009.

Cysteine biosynthesis, serine => cysteine (module M00021, complete in this genome):
(1) L-Serine => O-Acetyl-L-serine. L-Serine + Acetyl-CoA <=> O-Acetyl-L-serine + CoA (R00586, EC 2.3.1.30). Catalysed by serine O-acetyltransferase: cysE (CH48_1765).
(2) O-Acetyl-L-serine + Hydrogen sulfide => L-Cysteine. O-Acetyl-L-serine + Hydrogen sulfide <=> L-Cysteine + Acetate (R00897, EC 2.5.1.47). Catalysed by cysteine synthase: CH48_2712, cysK (CH48_415).

Phosphate acetyltransferase-acetate kinase pathway, acetyl-CoA => acetate (module M00579, complete in this genome):
(1) Acetyl-CoA <=> Acetyl phosphate. Acetyl-CoA + Orthophosphate <=> CoA + Acetyl phosphate (R00230, EC 2.3.1.8). Catalysed by phosphate acetyltransferase: pta (CH48_321).
(2) Acetyl phosphate <=> Acetate. ATP + Acetate <=> ADP + Acetyl phosphate (R00315, EC 2.7.2.1). Catalysed by acetate kinase: ackA (CH48_320).

Reductive pentose phosphate cycle (Calvin cycle) (module M00165, partly present):
(1) CO2 + D-Ribulose 1,5-bisphosphate => 3-Phospho-D-glycerate. Reaction R00024. No gene is listed for this step.
(2) 3-Phospho-D-glycerate <=> 3-Phospho-D-glyceroyl phosphate. Reaction R01512 (CH48_2443), as in step 7 of module M00001.
(3) 3-Phospho-D-glyceroyl phosphate <=> D-Glyceraldehyde 3-phosphate. Reaction R01061 (gap), as in step 6 of module M00001.
(4) D-Glyceraldehyde 3-phosphate <=> Glycerone phosphate. Reaction R01015 (tpiA), as in step 5 of module M00001.
(5) D-Glyceraldehyde 3-phosphate + Glycerone phosphate <=> D-Fructose 1,6-bisphosphate. Reaction R01068 (fbaA), as in step 4 of module M00001.
(6) D-Fructose 1,6-bisphosphate => D-Fructose 6-phosphate. D-Fructose 1,6-bisphosphate + H2O <=> D-Fructose 6-phosphate + Orthophosphate (R00762, EC 3.1.3.11). Catalysed by fructose-1,6-bisphosphatase II: glpX (CH48_1782); fructose-1,6-bisphosphatase I: CH48_1183.
(7) D-Fructose 6-phosphate + D-Glyceraldehyde 3-phosphate <=> D-Erythrose 4-phosphate + D-Xylulose 5-phosphate. Reaction R01067 (tkt), as in step 8 of module M00004.
(8) D-Erythrose 4-phosphate + Glycerone phosphate => Sedoheptulose 1,7-bisphosphate. Sedoheptulose 1,7-bisphosphate <=> Glycerone phosphate + D-Erythrose 4-phosphate (R01829, EC 4.1.2.13). Catalysed by fructose-bisphosphate aldolase, class II: fbaA.
(9) From the product of step 7: D-Erythrose 4-phosphate + D-Fructose 6-phosphate <=> Sedoheptulose 7-phosphate + D-Glyceraldehyde 3-phosphate. Reaction R08575 (tal), as in step 7 of module M00004.
(10) From the product of step 8: Sedoheptulose 1,7-bisphosphate => Sedoheptulose 7-phosphate. Reaction R01845. No gene is listed for this step.
(11) Sedoheptulose 7-phosphate + D-Glyceraldehyde 3-phosphate <=> D-Ribose 5-phosphate + D-Xylulose 5-phosphate. Reaction R01641 (tkt), as in step 6 of module M00004.
(12) D-Ribose 5-phosphate <=> D-Ribulose 5-phosphate. Reaction R01056 (rpiA), as in step 5 of module M00004.
(13) From the product of step 11: D-Xylulose 5-phosphate <=> D-Ribulose 5-phosphate. Reaction R01529 (rpe), as in step 4 of module M00004.
(14) D-Ribulose 5-phosphate => D-Ribulose 1,5-bisphosphate. Reaction R01523. No gene is listed for this step.

Reductive citrate cycle (Arnon-Buchanan cycle) (module M00173, partly present):
(1) Acetyl-CoA <=> Pyruvate. Reaction R01196 (nifJ), as in the alternative to steps 1-3 of module M00307. Alternatively: Reaction R10866 (nifJ), as in the alternative to steps 1-3 of module M00307.
(2) Pyruvate => Phosphoenolpyruvate. ATP + Pyruvate + H2O <=> AMP + Phosphoenolpyruvate + Orthophosphate (R00199, EC 2.7.9.2). Catalysed by pyruvate, water dikinase: ppsA (CH48_3645).
(3) Phosphoenolpyruvate => Oxaloacetate. Orthophosphate + Oxaloacetate <=> H2O + Phosphoenolpyruvate + CO2 (R00345, EC 4.1.1.31). Catalysed by phosphoenolpyruvate carboxylase: CH48_1798.
(4) Oxaloacetate <=> (S)-Malate. Reaction R00342 (mdh), as in step 10 of module M00009.
(5) (S)-Malate <=> Fumarate. Reaction R01082 (CH48_1488, CH48_2529, fumC), as in step 9 of module M00009.
(6) Fumarate <=> Succinate. Reaction R02164 (sdhA, sdhB, sdhC, sdhD, frdA, frdB, frdC, frdD), as in step 8 of module M00009.
(7) Succinate <=> Succinyl-CoA. Reaction R00405 (sucD, sucC), as in step 7 of module M00009.
(8) Succinyl-CoA <=> 2-Oxoglutarate. Reaction R01197. No gene is listed for this step.
(9) 2-Oxoglutarate <=> Isocitrate. Reaction R00267 (icd), as in step 3 of module M00009.
(10) Isocitrate => cis-Aconitate. Reaction R01900 (acnA, acnB), as in step 2 of module M00009.
(11) cis-Aconitate => Citrate. Reaction R01325 (acnA, acnB), as in step 2 of module M00009.
(12) Citrate => (3S)-Citryl-CoA. Reaction R01322. No gene is listed for this step.
(13) (3S)-Citryl-CoA => Oxaloacetate + Acetyl-CoA. Reaction R00354. No gene is listed for this step.

Semi-phosphorylative Entner-Doudoroff pathway, gluconate => glycerate-3P (module M00308, partly present):
(1) D-Gluconic acid => 2-Dehydro-3-deoxy-D-gluconate. Reaction R01538. No gene is listed for this step.
(2) 2-Dehydro-3-deoxy-D-gluconate => 2-Dehydro-3-deoxy-6-phospho-D-gluconate. ATP + 2-Dehydro-3-deoxy-D-gluconate <=> ADP + 2-Dehydro-3-deoxy-6-phospho-D-gluconate (R01541, EC 2.7.1.45). Catalysed by 2-dehydro-3-deoxygluconokinase: CH48_1516.
(3) 2-Dehydro-3-deoxy-6-phospho-D-gluconate <=> D-Glyceraldehyde 3-phosphate + Pyruvate (R05605, EC 4.1.2.14). Catalysed by 2-dehydro-3-deoxyphosphogluconate aldolase / (4S)-4-hydroxy-2-oxoglutarate aldolase: eda (CH48_3539).
(4) D-Glyceraldehyde 3-phosphate <=> 3-Phospho-D-glyceroyl phosphate. Reaction R01061 (gap), as in step 6 of module M00001.
(5) 3-Phospho-D-glyceroyl phosphate <=> 3-Phospho-D-glycerate. Reaction R01512 (CH48_2443), as in step 7 of module M00001.

Further reactions:
Acetyl-CoA => Malonyl-CoA. ATP + Acetyl-CoA + HCO3- <=> ADP + Orthophosphate + Malonyl-CoA (R00742, EC 6.4.1.2). Catalysed by acetyl-CoA carboxylase, biotin carboxylase subunit: accC (CH48_2084); acetyl-CoA carboxylase carboxyl transferase subunit alpha: accA (CH48_718); acetyl-CoA carboxylase carboxyl transferase subunit beta: accD (CH48_342); acetyl-CoA carboxylase biotin carboxyl carrier protein: accB (CH48_2085).
3-Hydroxypropionyl-CoA => Propenoyl-CoA. 3-Hydroxypropionyl-CoA <=> Propenoyl-CoA + H2O (R03045, EC 4.2.1.17). Catalysed by 3-hydroxyacyl-CoA dehydrogenase / enoyl-CoA hydratase / 3-hydroxybutyryl-CoA epimerase: fadJ (CH48_379); 3-hydroxyacyl-CoA dehydrogenase / enoyl-CoA hydratase / 3-hydroxybutyryl-CoA epimerase / enoyl-CoA isomerase: fadB (CH48_1966).
(R)-Methylmalonyl-CoA <=> Succinyl-CoA (R00833, EC 5.4.99.2). Catalysed by methylmalonyl-CoA mutase: CH48_3603.
Crotonoyl-CoA <=> (S)-3-Hydroxybutanoyl-CoA. (S)-3-Hydroxybutanoyl-CoA <=> Crotonoyl-CoA + H2O (R03026, EC 4.2.1.17). Catalysed by 3-hydroxyacyl-CoA dehydrogenase / enoyl-CoA hydratase / 3-hydroxybutyryl-CoA epimerase: fadJ; 3-hydroxyacyl-CoA dehydrogenase / enoyl-CoA hydratase / 3-hydroxybutyryl-CoA epimerase / enoyl-CoA isomerase: fadB.
(S)-3-Hydroxybutanoyl-CoA <=> Acetoacetyl-CoA. (S)-3-Hydroxybutanoyl-CoA + NAD+ <=> Acetoacetyl-CoA + NADH + H+ (R01975, EC 1.1.1.35). Catalysed by 3-hydroxyacyl-CoA dehydrogenase / enoyl-CoA hydratase / 3-hydroxybutyryl-CoA epimerase: fadJ; 3-hydroxyacyl-CoA dehydrogenase / enoyl-CoA hydratase / 3-hydroxybutyryl-CoA epimerase / enoyl-CoA isomerase: fadB.
Hydrogen peroxide => Oxygen. 2 Hydrogen peroxide <=> Oxygen + 2 H2O (R00009, EC 1.11.1.6). Catalysed by catalase: katA (CH48_278).
Glycine => L-Serine. 5,10-Methylenetetrahydrofolate + Glycine + H2O <=> Tetrahydrofolate + L-Serine (R00945, EC 2.1.2.1). Catalysed by glycine hydroxymethyltransferase: CH48_563.
(S)-Malate <=> Pyruvate. (S)-Malate + NAD+ <=> Pyruvate + CO2 + NADH + H+ (R00214, EC 1.1.1.38). Catalysed by malate dehydrogenase (oxaloacetate-decarboxylating): CH48_3078.
Acetate => Acetyl-CoA. ATP + Acetate + CoA <=> AMP + Diphosphate + Acetyl-CoA (R00235, EC 6.2.1.1). Catalysed by acetyl-CoA synthetase: acs (CH48_1311).
CO2 => Formate. CO2 + Hydrogen <=> Formate (R12754, EC 1.17.98.5). Catalysed by formate dehydrogenase (hydrogenase) / hydrogen-dependent carbon dioxide reductase: CH48_3062.
Formate + Tetrahydrofolate => 10-Formyltetrahydrofolate. Tetrahydrofolate + Formate + ATP <=> ADP + Orthophosphate + 10-Formyltetrahydrofolate (R00943, EC 6.3.4.3). Catalysed by formate--tetrahydrofolate ligase: CH48_3854.
10-Formyltetrahydrofolate => 5,10-Methenyltetrahydrofolate. 5,10-Methenyltetrahydrofolate + H2O <=> 10-Formyltetrahydrofolate + H+ (R01655, EC 3.5.4.9). Catalysed by methylenetetrahydrofolate dehydrogenase (NADP+) / methenyltetrahydrofolate cyclohydrolase: folD (CH48_2781).
5,10-Methenyltetrahydrofolate => 5,10-Methylenetetrahydrofolate. 5,10-Methylenetetrahydrofolate + NADP+ <=> 5,10-Methenyltetrahydrofolate + NADPH (R01220, EC 1.5.1.5). Catalysed by methylenetetrahydrofolate dehydrogenase (NADP+) / methenyltetrahydrofolate cyclohydrolase: folD.
5,10-Methylenetetrahydrofolate => 5-Methyltetrahydrofolate. 5-Methyltetrahydrofolate + NAD+ <=> 5,10-Methylenetetrahydrofolate + NADH + H+ (R07168, EC 1.5.1.54). Catalysed by methylenetetrahydrofolate reductase (NADH): metF (CH48_1797).
3-Oxopropanoate => Acetyl-CoA. 3-Oxopropanoate + CoA + NAD+ <=> Acetyl-CoA + CO2 + NADH + H+ (R00705, EC 1.2.1.18, 1.2.1.27). Catalysed by malonate-semialdehyde dehydrogenase (acetylating) / methylmalonate-semialdehyde dehydrogenase: mmsA (CH48_1482).
3-Oxopropanoate => Acetyl-CoA. 3-Oxopropanoate + CoA + NADP+ <=> Acetyl-CoA + CO2 + NADPH + H+ (R00706, EC 1.2.1.18). Catalysed by malonate-semialdehyde dehydrogenase (acetylating) / methylmalonate-semialdehyde dehydrogenase: mmsA.
Oxaloacetate => Phosphoenolpyruvate. ATP + Oxaloacetate <=> ADP + Phosphoenolpyruvate + CO2 (R00341, EC 4.1.1.49). Catalysed by phosphoenolpyruvate carboxykinase (ATP): pckA (CH48_1430).
(S)-Malate <=> Pyruvate + CO2. (S)-Malate + NADP+ <=> Pyruvate + CO2 + NADPH + H+ (R00216, EC 1.1.1.40). Catalysed by malate dehydrogenase (oxaloacetate-decarboxylating)(NADP+): CH48_444.
D-Ribose 5-phosphate <=> 5-Phospho-alpha-D-ribose 1-diphosphate. ATP + D-Ribose 5-phosphate <=> AMP + 5-Phospho-alpha-D-ribose 1-diphosphate (R01049, EC 2.7.6.1). Catalysed by ribose-phosphate pyrophosphokinase: prs (CH48_3447).
L-Glutamate => L-threo-3-Methylaspartate. L-threo-3-Methylaspartate <=> L-Glutamate (R00262, EC 5.4.99.1). Catalysed by methylaspartate mutase sigma subunit: mamA (CH48_1492); methylaspartate mutase epsilon subunit: CH48_1494.
L-threo-3-Methylaspartate => Mesaconate. L-threo-3-Methylaspartate <=> Mesaconate + Ammonia (R03696, EC 4.3.1.2). Catalysed by methylaspartate ammonia-lyase: CH48_1495.
(Z)-But-2-ene-1,2,3-tricarboxylate <=> (2S,3R)-3-Hydroxybutane-1,2,3-tricarboxylate. (2S,3R)-3-Hydroxybutane-1,2,3-tricarboxylate <=> (Z)-But-2-ene-1,2,3-tricarboxylate + H2O (R04425, EC 4.2.1.99). Catalysed by aconitate hydratase 2 / 2-methylisocitrate dehydratase: acnB; aconitate hydratase A / 2-methylisocitrate dehydratase: acnA.
Crotonoyl-CoA => Butanoyl-CoA. Butanoyl-CoA + NAD+ <=> Crotonoyl-CoA + NADH + H+ (R01171, EC 1.3.1.44). Catalysed by enoyl-[acyl-carrier protein] reductase / trans-2-enoyl-CoA reductase (NAD+): CH48_1641.
2-Oxoglutarate => Succinyl-CoA. 2-Oxoglutarate + CoA + NAD+ <=> Succinyl-CoA + CO2 + NADH + H+ (R08549, EC 1.2.1.105). Catalysed by 2-oxoglutarate dehydrogenase E1 component: sucA; dihydrolipoyl dehydrogenase: CH48_1810, lpdA; 2-oxoglutarate dehydrogenase E2 component (dihydrolipoamide succinyltransferase): sucB.
alpha-D-Glucose 6-phosphate <=> beta-D-Fructose 6-phosphate (R02740, EC 5.3.1.9). Catalysed by glucose-6-phosphate isomerase: pgi.
L-Serine => Ammonia + Pyruvate. L-Serine <=> Pyruvate + Ammonia (R00220, EC 4.3.1.17, 4.3.1.19). Catalysed by L-serine dehydratase: CH48_173, CH48_4043; threonine dehydratase: ilvA (CH48_1254), CH48_1629, ilvA (CH48_1839).
Formate => CO2. Formate + NAD+ <=> H+ + CO2 + NADH (R00519, EC 1.17.1.9). Catalysed by formate dehydrogenase major subunit: fdnG (CH48_1596), CH48_1597; formate dehydrogenase iron-sulfur subunit: fdxH (CH48_1595); formate dehydrogenase subunit gamma: CH48_1594.
D-Gluconic acid => 6-Phospho-D-gluconate. ATP + D-Gluconic acid <=> ADP + 6-Phospho-D-gluconate (R01737, EC 2.7.1.12). Catalysed by gluconokinase: CH48_1471, CH48_295.
Formaldehyde => Formate. S-Formylglutathione + H2O <=> Formate + Glutathione (R00527, EC 3.1.2.12). Catalysed by S-formylglutathione hydrolase: fghA (CH48_3051).
Formaldehyde => Formate. S-(Hydroxymethyl)glutathione + NAD+ <=> S-Formylglutathione + NADH + H+ (R06983, EC 1.1.1.284). Catalysed by S-(hydroxymethyl)glutathione dehydrogenase / alcohol dehydrogenase: CH48_3052.

Modules complete in this genome:
Serine biosynthesis, glycerate-3P => serine (M00020)
Cysteine biosynthesis, serine => cysteine (M00021)
Citrate cycle, first carbon oxidation, oxaloacetate => 2-oxoglutarate (M00010)
Citrate cycle, second carbon oxidation, 2-oxoglutarate => oxaloacetate (M00011)
Glyoxylate cycle (M00012)
Glycolysis, core module involving three-carbon compounds (M00002)
Pentose phosphate pathway (Pentose phosphate cycle) (M00004)
PRPP biosynthesis, ribose-5P => PRPP (M00005)
Pentose phosphate pathway, oxidative phase, glucose-6P => ribulose-5P (M00006)
Glycolysis (Embden-Meyerhof pathway), glucose => pyruvate (M00001)
Pentose phosphate pathway, non-oxidative phase, fructose-6P => ribose-5P (M00007)
Citrate cycle (TCA cycle, Krebs cycle) (M00009)
Glycine cleavage system (M00621)
Phosphate acetyltransferase-acetate kinase pathway, acetyl-CoA => acetate (M00579)
CAM (Crassulacean acid metabolism), dark (M00168)
Pyruvate oxidation, pyruvate => acetyl-CoA (M00307)
